# Cardiolipin Biosynthesis CL(18:2(9Z,12Z)/14:0/22:6(4Z,7Z,10Z,13Z,16Z,19Z)/22:5(7Z,10Z,13Z,16Z,19Z)) (SMP0294445, PW300073)

Organism: Mus musculus
Category: Metabolite Pathway / Metabolic
Propagated by homology from PW218513

## Description
Cardiolipin (CL) is an important component of the inner mitochondrial membrane where it constitutes about 20% of the total lipid composition. It is essential for the optimal function of numerous enzymes that are involved in mitochondrial energy metabolism (Wikipedia). Cardiolipin biosynthesis occurs mainly in the mitochondria, but there also exists an alternative synthesis route for CDP-diacylglycerol that takes place in the endoplasmic reticulum. This second route may supplement this pathway. All membrane-localized enzymes are coloured dark green in the image. First, dihydroxyacetone phosphate (or glycerone phosphate) from glycolysis is used by the cytosolic enzyme glycerol-3-phosphate dehydrogenase [NAD(+)] to synthesize sn-glycerol 3-phosphate. Second, the mitochondrial outer membrane enzyme glycerol-3-phosphate acyltransferase esterifies an acyl-group to the sn-1 position of sn-glycerol 3-phosphate to form 1-acyl-sn-glycerol 3-phosphate (lysophosphatidic acid or LPA). Third, the enzyme 1-acyl-sn-glycerol-3-phosphate acyltransferase converts LPA into phosphatidic acid (PA or 1,2-diacyl-sn-glycerol 3-phosphate) by esterifying an acyl-group to the sn-2 position of the glycerol backbone. PA is then transferred to the inner mitochondrial membrane to continue cardiolipin synthesis. Fourth, magnesium-dependent phosphatidate cytidylyltransferase catalyzes the conversion of PA into CDP-diacylglycerol. Fifth, CDP-diacylglycerol--glycerol-3-phosphate 3-phosphatidyltransferase synthesizes phosphatidylglycerophosphate (PGP). Sixth, phosphatidylglycerophosphatase and protein-tyrosine phosphatase dephosphorylates PGP to form phosphatidylglycerol (PG). Last, cardiolipin synthase catalyzes the synthesis of cardiolipin by transferring a phosphatidyl group from a second CDP-diacylglycerol to PG. It requires a divalent metal cation cofactor.

## Proteins
Glycerol-3-phosphate dehydrogenase [NAD(+)], cytoplasmic (Gpd1, P13707); Glycerol-3-phosphate dehydrogenase [NAD(+)], cytoplasmic (Gpd1, Q5DTS5); 1-Acyl-sn-glycerol-3-phosphate acyltransferase epsilon (Agpat5, Q9D1E8); 1-acyl-sn-glycerol-3-phosphate acyltransferase epsilon (Agpat5, Q8CGN6); Phosphatidate cytidylyltransferase 2 (Cds2, Q99L43); Phosphatidate cytidylyltransferase 2 (Cds2, Q6NSU1); CDP-diacylglycerol--glycerol-3-phosphate 3-phosphatidyltransferase, mitochondrial (Pgs1, Q8BHF7); CDP-diacylglycerol--glycerol-3-phosphate 3-phosphatidyltransferase, mitochondrial (Pgs1, Q8R4R7); Phosphatidylglycerophosphatase and protein-tyrosine phosphatase 1 (Ptpmt1, Q66GT5); Phosphatidylglycerophosphatase and protein-tyrosine phosphatase 1 (Ptpmt1, Q9D622); Glycerol-3-phosphate acyltransferase; Cardiolipin synthase

## Genes in the diagram
Gpam, Crls1

## Metabolites
CDP-DG(22:6(4Z,7Z,10Z,13Z,16Z,19Z)/22:5(7Z,10Z,13Z,16Z,19Z)); Coenzyme A; Cytidine monophosphate; Cytidine triphosphate; Dihydroxyacetone phosphate; Glycerol 3-phosphate; Hydrogen Ion; Linoleoyl-CoA; LysoPA(18:2(9Z,12Z)/0:0); NAD; NADH; PA(18:2(9Z,12Z)/14:0); PG(16:0/16:0); Phosphate; Pyrophosphate; Tetradecanoyl-CoA ; Water

## Reactions among these elements
1. Dihydroxyacetone phosphate + NADH => Glycerol 3-phosphate + NAD; catalyst: Glycerol-3-phosphate dehydrogenase [NAD(+)], cytoplasmic (Gpd1)
2. Linoleoyl-CoA + Glycerol 3-phosphate => Coenzyme A + LysoPA(18:2(9Z,12Z)/0:0); catalyst: Glycerol-3-phosphate acyltransferase (Gpam), glycerol-3-phosphate acyltransferase

## References
PMID 3027100, PMID 3755721, PMID 3015943, PMID 1721057, PMID 16682971, PMID 16141072